myb71 (jotech/gapseq): genome-scale metabolic model of an organism or community that the file does not name
File myb71.xml.gz in the GitHub repository jotech/gapseq.
gapseq version: 2.1.0 0779b300; Sequence DB version: 1.5 (Bacteria, 2026-05-29)

The model has 2442 reactions, 2075 metabolites and 1073 genes. Metabolites by compartment: cytosol 1872, extracellular space 186, periplasm 17.

Subsystems (reactions, genes):
- Reactions with no subsystem: 337, 312
- Exchange and demand reactions: 185, 0
- oleate beta-oxidation: 117, 27
- stearate biosynthesis II (bacteria and plants): 114, 22
- palmitate biosynthesis II (type II fatty acid synthase): 113, 22
- PWY-8279: 112, 22
- stearate biosynthesis IV: 100, 20
- fatty acid salvage: 91, 27
- anteiso-branched-chain fatty acid biosynthesis: 89, 29
- odd iso-branched-chain fatty acid biosynthesis: 89, 29
- even iso-branched-chain fatty acid biosynthesis: 89, 29
- fatty acid elongation -- saturated: 88, 17
- heterolactic fermentation: 87, 22
- mycolate biosynthesis: 84, 23
- palmitoleate biosynthesis I (from (5Z)-dodec-5-enoate): 80, 21
- (5Z)-dodecenoate biosynthesis II: 80, 18
- glycolysis III (from glucose): 77, 12
- streptorubin B biosynthesis: 77, 17
- 8-amino-7-oxononanoate biosynthesis I: 76, 21
- gondoate biosynthesis (anaerobic): 75, 17
- oleate biosynthesis IV (anaerobic): 75, 17
- (5Z)-dodecenoate biosynthesis I: 75, 17
- BIFIDOSHUNT2: 74, 16
- Bifidobacterium shunt: 73, 16
- cis-vaccenate biosynthesis: 70, 21
- fatty acid beta-oxidation I: 67, 13
- 1,3-propanediol biosynthesis (engineered): 65, 8
- platensimycin biosynthesis: 62, 15
- octane oxidation: 60, 24
- benzoyl-CoA biosynthesis: 60, 13
- 8-amino-7-oxononanoate biosynthesis IV: 59, 15
- L-glutamate degradation V (via hydroxyglutarate): 56, 31
- adipate degradation: 54, 28
- pyrimidine deoxyribonucleotides de novo biosynthesis I: 53, 47
- pyruvate fermentation to hexanol (engineered): 52, 13
- pyrimidine deoxyribonucleotides de novo biosynthesis III: 51, 46
- glucose and glucose-1-phosphate degradation: 51, 5
- pyruvate fermentation to butanol I: 49, 18
- (R)- and (S)-3-hydroxybutanoate biosynthesis (engineered): 48, 22
- pyrimidine deoxyribonucleotides biosynthesis from CTP: 47, 47
- L-tryptophan degradation V (side chain pathway): 47, 27
- methyl ketone biosynthesis (engineered): 46, 8
- 6-gingerol analog biosynthesis (engineered): 45, 9
- glycolysis I (from glucose 6-phosphate): 44, 11
- ethanol degradation II: 44, 31
- pyruvate fermentation to butanoate: 44, 12
- glutaryl-CoA degradation: 44, 20
- adipate biosynthesis: 44, 17
- PWY-8427: 44, 9
- pyruvate fermentation to butanol II (engineered): 43, 12
- aromatic biogenic amine degradation (bacteria): 42, 22
- glycogen degradation I: 42, 4
- GDP-glucose biosynthesis: 42, 4
- glycogen degradation II: 42, 4
- benzoyl-CoA degradation I (aerobic): 42, 13
- phenylacetate degradation I (aerobic): 42, 13
- sucrose degradation III (sucrose invertase): 41, 4
- cholesterol degradation to androstenedione I (cholesterol oxidase): 41, 11
- cholesterol degradation to androstenedione II (cholesterol dehydrogenase): 41, 11
- glycolysis II (from fructose 6-phosphate): 40, 10
- 2-methylpropene degradation: 40, 17
- methyl tert-butyl ether degradation: 40, 17
- pyruvate fermentation to isobutanol (engineered): 39, 26
- androstenedione degradation: 39, 12
- palmitate biosynthesis I (type I fatty acid synthase): 39, 22
- UTP and CTP dephosphorylation I: 38, 42
- androstenedione degradation II (anaerobic): 38, 11
- butanol and isobutanol biosynthesis (engineered): 37, 24
- trehalose degradation IV: 37, 3
- trehalose degradation II (cytosolic): 37, 3
- trehalose degradation I (low osmolarity): 37, 3
- long chain fatty acid ester synthesis (engineered): 36, 19
- glycolysis IV (plant cytosol): 35, 24
- ethylmalonyl-CoA pathway: 35, 28
- pyrimidine deoxyribonucleotides de novo biosynthesis II: 34, 9
- formaldehyde assimilation II (assimilatory RuMP Cycle): 34, 7
- CDP-diacylglycerol biosynthesis I: 34, 2
- CDP-diacylglycerol biosynthesis III: 34, 2
- CDP-diacylglycerol biosynthesis II: 34, 2
- PWY-8425: 33, 25
- methylaspartate cycle: 33, 25
- L-isoleucine degradation I: 33, 25
- long-chain fatty acid activation: 33, 3
- wax esters biosynthesis II: 33, 3
- TCA cycle I (prokaryotic): 32, 19
- tunicamycin biosynthesis: 30, 6
- 4-oxopentanoate degradation: 30, 24
- polyhydroxybutanoate biosynthesis: 29, 21
- TCA cycle VII (acetate-producers): 29, 8
- reductive TCA cycle I: 28, 11
- TCA cycle V (2-oxoglutarate synthase): 28, 12
- TCA cycle VI (Helicobacter): 28, 7
- 3-methylbutanol biosynthesis (engineered): 28, 11
- pentachlorophenol degradation: 28, 20
- partial TCA cycle (obligate autotrophs): 27, 7
- methylglyoxal degradation III: 27, 8
- TCA cycle IV (2-oxoglutarate decarboxylase): 26, 28
- aerobic respiration I (cytochrome c): 26, 20
- Calvin-Benson-Bassham cycle: 25, 11
- L-isoleucine biosynthesis I (from threonine): 24, 25
- gluconeogenesis I: 24, 16
- hypotaurine degradation: 24, 23
- L-lysine degradation V: 24, 17
- L-valine degradation II: 24, 10
- acetylene degradation: 23, 10
- ethanolamine utilization: 23, 10
- L-lysine fermentation to acetate and butanoate: 23, 9
- limonene degradation IV (anaerobic): 23, 19
- (S)-propane-1,2-diol degradation: 23, 10
- L-valine degradation I: 23, 38
- L-isoleucine biosynthesis III: 22, 24
- Entner-Doudoroff pathway III (semi-phosphorylative): 22, 24
- mevalonate pathway II (archaea): 22, 6
- isoprene biosynthesis II (engineered): 22, 6
- 2-deoxy-D-ribose degradation II: 22, 8
- mevalonate pathway I: 22, 6
- sitosterol degradation to androstenedione: 22, 6
- L-valine biosynthesis: 21, 22
- 2-oxoisovalerate decarboxylation to isobutanoyl-CoA: 21, 17
- acetoacetate degradation (to acetyl CoA): 21, 6
- pyruvate fermentation to acetone: 21, 6
- reductive TCA cycle II: 21, 13
- FOLATE-SYN-GS1: 21, 15
- tRNA charging: 21, 21
- pyruvate fermentation to ethanol II: 20, 21
- pyrimidine deoxyribonucleotide phosphorylation: 20, 5
- ethanol degradation I: 20, 7
- pyruvate fermentation to ethanol I: 20, 7
- pyruvate fermentation to ethanol III: 20, 7
- (S)-lactate fermentation to propanoate, acetate and hydrogen: 20, 18
- isopropanol biosynthesis (engineered): 20, 6
- TCA cycle VIII (Chlamydia): 20, 23
- L-methionine biosynthesis I: 20, 8
- L-isoleucine biosynthesis II: 19, 26
- guanosine ribonucleotides de novo biosynthesis: 19, 5
- guanine and guanosine salvage II: 19, 2
- ethylbenzene degradation (anaerobic): 19, 6
- 4-ethylphenol degradation (anaerobic): 19, 6
- phenylethylamine degradation I: 19, 20
- TYR-DEG-4HPAC: 19, 17
- cob(II)yrinate a,c-diamide biosynthesis II (late cobalt incorporation): 19, 14
- Fe(II) oxidation: 19, 19
- L-isoleucine biosynthesis IV: 18, 25
- NAD salvage pathway III (to nicotinamide riboside): 18, 10
- L-tryptophan degradation VI (via tryptamine): 18, 3
- pyrimidine deoxyribonucleotides dephosphorylation: 17, 4
- UTP and CTP de novo biosynthesis: 17, 4
- adenosine deoxyribonucleotides de novo biosynthesis II: 17, 3
- guanosine deoxyribonucleotides de novo biosynthesis II: 17, 3
- purine deoxyribonucleosides salvage: 17, 5
- guanosine deoxyribonucleotides de novo biosynthesis I: 17, 3
- adenosine deoxyribonucleotides de novo biosynthesis: 17, 3
- inosine 5'-phosphate degradation: 17, 3
- type I lipoteichoic acid biosynthesis (S. aureus): 17, 2
- PWY-8086-GS: 17, 15
- pentose phosphate pathway (non-oxidative branch) II: 17, 6
- phosphatidylethanolamine biosynthesis I: 17, 3
- oleate biosynthesis III (cyanobacteria): 17, 0
- palmitoleate biosynthesis III (cyanobacteria): 17, 0
- ppGpp biosynthesis: 16, 2
- guanosine nucleotides degradation III: 16, 3
- thiazole component of thiamine diphosphate biosynthesis II: 16, 9
- beta-alanine biosynthesis II: 16, 22
- N10-formyl-tetrahydrofolate biosynthesis: 16, 13
- MUC-GLYCAN DEG: 16, 1
- mandelate degradation I: 16, 19
- alpha-tomatine degradation: 15, 1
- NAD phosphorylation and dephosphorylation: 15, 9
- CMP phosphorylation: 15, 3
- adenosine nucleotides degradation II: 15, 2
- formaldehyde assimilation I (serine pathway): 15, 12
- L-tyrosine degradation V (Stickland reaction): 15, 15
- L-ascorbate biosynthesis VI (engineered pathway): 15, 5
- ubiquinol-8 biosynthesis (prokaryotic): 15, 4
- NADH to cytochrome bd oxidase electron transfer I: 15, 11
- NADH to cytochrome bo oxidase electron transfer I: 15, 14
- 3-hydroxypropanoate cycle: 14, 29
- purine nucleobases degradation II (anaerobic): 14, 12
- gallate degradation III (anaerobic): 14, 7
- L-glutamate degradation XI (reductive Stickland reaction): 14, 19
- PEPTIDOGLYCANSYN-PWY2: 14, 15
- sucrose degradation II (sucrose synthase): 14, 5
- glyoxylate cycle: 14, 6
- pyruvate fermentation to propanoate I: 14, 10
- incomplete reductive TCA cycle: 14, 9
- L-phenylalanine degradation II (anaerobic): 14, 29
- L-phenylalanine biosynthesis I: 14, 11
- L-phenylalanine degradation VI (Stickland reaction): 14, 15
- L-tyrosine biosynthesis I: 14, 11
- propanoyl-CoA degradation II: 14, 20
- pentose phosphate pathway (non-oxidative branch): 14, 5
- methylerythritol phosphate pathway I: 14, 8
- methylerythritol phosphate pathway II: 14, 8
- glucose degradation (oxidative): 14, 5
- glycerol-3-phosphate to fumarate electron transfer: 14, 3
- UTP and CTP dephosphorylation II: 13, 37
- 2-oxoglutarate decarboxylation to succinyl-CoA: 13, 15
- L-tyrosine degradation I: 13, 12
- ubiquinol-9 biosynthesis (prokaryotic): 13, 3
- fatty acid biosynthesis initiation I: 13, 17
- UDP-N-acetylmuramoyl-pentapeptide biosynthesis II (lysine-containing): 12, 13
- L-tyrosine degradation II: 12, 8
- 4-hydroxyphenylpyruvate biosynthesis: 12, 8
- L-tyrosine degradation IV (to 4-methylphenol): 12, 8
- PWY-8017-2: 12, 15
- sucrose degradation IV (sucrose phosphorylase): 12, 4
- 2,5-xylenol and 3,5-xylenol degradation: 12, 23
- ubiquinol-7 biosynthesis (prokaryotic): 12, 2
- ubiquinol-10 biosynthesis (prokaryotic): 12, 2
- pyruvate decarboxylation to acetyl CoA: 11, 24
- 4-aminobutanoate degradation V: 11, 9
- UMP biosynthesis I: 11, 8
- photorespiration II: 11, 17
- uracil degradation I (reductive): 11, 5
- thymine degradation: 11, 5
- L-leucine biosynthesis: 11, 7
- pentose phosphate pathway (partial): 11, 3
- L-histidine biosynthesis: 11, 14
- L-leucine degradation I: 11, 26
- m-cresol degradation: 11, 21
- ubiquinol-8 biosynthesis (eukaryotic): 11, 2
- nitrate reduction X (dissimilatory, periplasmic): 11, 4
- pyruvate fermentation to (R)-acetoin I: 10, 20
- flavin biosynthesis I (bacteria and plants): 10, 6
- NAD de novo biosynthesis III: 10, 5
- adenine salvage: 10, 2
- glycine cleavage: 10, 16
- L-arginine biosynthesis II (acetyl cycle): 10, 13
- UDP-N-acetylmuramoyl-pentapeptide biosynthesis I (meso-diaminopimelate containing): 10, 13
- pyridoxal 5'-phosphate biosynthesis I: 10, 12
- indole-3-acetate biosynthesis VI (bacteria): 10, 12
- peptidoglycan recycling I: 10, 7
- L-lysine biosynthesis I: 10, 13
- succinate fermentation to butanoate: 10, 5
- tetrahydrofolate biosynthesis: 10, 8
- dTDP-L-rhamnose biosynthesis: 10, 4
- di-trans,poly-cis-undecaprenyl phosphate biosynthesis: 10, 2
- NAD salvage pathway I (PNC VI cycle): 9, 8
- NAD de novo biosynthesis I (from aspartate): 9, 6
- L-arginine degradation I (arginase pathway): 9, 11
- L-arginine biosynthesis I (via L-ornithine): 9, 13
- L-tryptophan degradation IV (via indole-3-lactate): 9, 8
- UDP-N-acetyl-D-glucosamine biosynthesis I: 9, 4
- L-lysine degradation X: 9, 32
- coumarins biosynthesis (engineered): 9, 4
- myo-inositol degradation I: 9, 15
- acrylate degradation: 9, 19
- starch biosynthesis: 9, 2
- formaldehyde oxidation I: 9, 5
- folate transformations I: 9, 7
- glycerophosphodiester degradation: 9, 3
- inosine-5'-phosphate biosynthesis I: 9, 5
- LNT-DEGRADATION: 9, 31
- 4-hydroxymandelate degradation: 9, 19
- 1,3-dimethylbenzene degradation to 3-methylbenzoate: 9, 18
- 1,4-dimethylbenzene degradation to 4-methylbenzoate: 9, 18
- 4-coumarate degradation (aerobic): 9, 21
- 4-coumarate degradation (anaerobic): 9, 22
- adenosylcobinamide-GDP biosynthesis from cobyrinate a,c-diamide: 9, 4
- MQL6-NADH-OXIDO: 9, 3
- pyruvate fermentation to (S)-acetoin: 8, 20
- NAD phosphorylation and transhydrogenation: 8, 3
- L-threonine degradation I: 8, 6
- cis-genanyl-CoA degradation: 8, 19
- reductive glycine pathway of autotrophic CO2 fixation: 8, 8
- L-proline degradation I: 8, 9
- ammonia assimilation cycle III: 8, 9
- L-arginine biosynthesis III (via N-acetyl-L-citrulline): 8, 12
- D-galactose degradation I (Leloir pathway): 8, 3
- heme b biosynthesis I (aerobic): 8, 4
- L-arginine degradation X (arginine monooxygenase pathway): 8, 3
- L-glutamate degradation II: 8, 10
- itaconate degradation: 8, 3
- L-lysine biosynthesis II: 8, 11
- L-lysine biosynthesis VI: 8, 7
- L-lysine degradation I: 8, 26
- crotonyl-CoA/ethylmalonyl-CoA/hydroxybutyryl-CoA cycle (engineered): 8, 4
- SO4ASSIM-PWY2: 8, 2
- UMP biosynthesis II: 8, 8
- UDP-N-acetylmuramoyl-pentapeptide biosynthesis III (meso-diaminopimelate containing): 8, 7
- TRPSYN-PWY2: 8, 8
- 4-hydroxyphenylacetate degradation: 8, 22
- GDP-mannose biosynthesis: 8, 3
- 1,5-anhydrofructose degradation: 8, 4
- nitrate reduction I (denitrification): 8, 5
- nitrate reduction VII (denitrification): 8, 5
- glucosylglycerol biosynthesis: 8, 3
- glycerol degradation I: 8, 4
- 3-chlorotoluene degradation II: 8, 18
- D-phenylglycine degradation: 8, 16
- toluene degradation to benzoate: 8, 18
- sterol biosynthesis (methylotrophs): 8, 1
- trans-caffeate degradation (aerobic): 8, 20
- caffeine degradation III (bacteria, via demethylation): 8, 2
- theophylline degradation: 8, 2
- indole-3-acetate biosynthesis V (bacteria and fungi): 8, 1
- adenosylcobinamide-GDP salvage from cobinamide I: 8, 2
- adenosylcobinamideGDP salvage from cobinamide II: 8, 3
- glycerol-3-phosphate to cytochrome bo oxidase electron transfer: 8, 7
- nitrate reduction IX (dissimilatory): 8, 5
- succinate to cytochrome bo oxidase electron transfer: 8, 6
- succinate to cytochrome bd oxidase electron transfer: 8, 3
- succinate to chytochrome c oxidase via cytochrome c6: 8, 9
- succinate to cytochrome c oxidase via plastocyanin: 8, 9
- (aminomethyl)phosphonate degradation: 7, 4
- glyphosate degradation III: 7, 4
- pyruvate fermentation to (R)-acetoin II: 7, 14
- adenine and adenosine salvage III: 7, 1
- guanine and guanosine salvage: 7, 1
- glycine betaine degradation I: 7, 6
- ethylene biosynthesis II (microbes): 7, 9
- L-asparagine biosynthesis III (tRNA-dependent): 7, 10
- UDP-alpha-D-glucose biosynthesis I: 7, 2
- D-xylose degradation I: 7, 2
- indole-3-acetate biosynthesis III (bacteria): 7, 3
- indole-3-acetate biosynthesis IV (bacteria): 7, 3
- acrylonitrile degradation I: 7, 3
- L-aspartate degradation I: 7, 8
- L-aspartate biosynthesis: 7, 8
- sulfolactate degradation III: 7, 8
- (R)-cysteate degradation: 7, 8
- 2-methylcitrate cycle II: 7, 5
- 2-methylcitrate cycle I: 7, 5
- THRBIOSYN-GS: 7, 5
- PWY1ZNC-1: 7, 3
- UMP biosynthesis III: 7, 7
- L-tryptophan biosynthesis: 7, 8
- L-cysteine degradation II: 7, 6
- S-(6-hydroxy-4-methylhexan-4-yl)-L-cysteinylglycine degradation: 7, 6
- D-galactose degradation II: 7, 1
- myo-inositol biosynthesis: 7, 1
- cob(II)yrinate a,c-diamide biosynthesis I (early cobalt insertion): 7, 5
- 3,8-divinyl-chlorophyllide a biosynthesis I (aerobic, light-dependent): 7, 2
- 3,8-divinyl-chlorophyllide a biosynthesis III (aerobic, light independent): 7, 2
- lipid IVA biosynthesis: 7, 5
- bacterial bioluminescence: 7, 4
- glycerol-3-phosphate to hydrogen peroxide electron transport: 7, 2
- NADH to fumarate electron transfer: 7, 1
- hydrogen to fumarate electron transfer: 7, 1
- succinate to plastoquinol oxidase: 7, 1
- glycolate and glyoxylate degradation I: 6, 8
- NAD salvage pathway II (PNC IV cycle): 6, 6
- PWY-8148: 6, 1
- glyoxylate assimilation: 6, 24
- NAD biosynthesis from 2-amino-3-carboxymuconate semialdehyde: 6, 3
- NAD de novo biosynthesis IV (anaerobic): 6, 4
- urea cycle: 6, 7
- S-adenosyl-L-methionine cycle II: 6, 3
- adenine and adenosine salvage II: 6, 2
- glycine betaine degradation III: 6, 5
- L-isoleucine biosynthesis V: 6, 8
- D-galacturonate degradation II: 6, 20
- D-glucuronate degradation II: 6, 20
- pyridoxal 5'-phosphate salvage I: 6, 7
- purine nucleobases degradation I (anaerobic): 6, 5
- L-alanine degradation I: 6, 6
- ansatrienin biosynthesis: 6, 6
- PWY-8072: 6, 6
- erythro-tetrahydrobiopterin biosynthesis I: 6, 2
- 6-hydroxymethyl-dihydropterin diphosphate biosynthesis I: 6, 1
- threo-tetrahydrobiopterin biosynthesis: 6, 2
- L-lysine biosynthesis III: 6, 6
- formaldehyde oxidation II (glutathione-dependent): 6, 2
- L-ornithine degradation II (Stickland reaction): 6, 7
- L-cysteine biosynthesis I: 6, 4
- 1,2-dichloroethane degradation: 6, 18
- ethylene glycol biosynthesis (engineered): 6, 8
- L-cysteine biosynthesis III (from L-homocysteine): 6, 6
- pentose phosphate pathway (oxidative branch) I: 6, 4
- putrescine degradation I: 6, 22
- 1,2-propanediol biosynthesis from lactate (engineered): 6, 9
- streptomycin biosynthesis: 6, 2
- pyrimidine ribonucleosides salvage III: 6, 4
- IMPSYN-HIGH-HCO3: 6, 4
- phosphopantothenate biosynthesis I: 6, 3
- sorbitol biosynthesis II: 6, 0
- 4-sulfocatechol degradation: 6, 19
- chorismate biosynthesis from 3-dehydroquinate: 6, 6
- D-galactarate degradation I: 6, 6
- pinoresinol degradation: 6, 18
- adenosylcobalamin biosynthesis from adenosylcobinamide-GDP I: 6, 2
- adeninyl adenosylcobamide biosynthesis from adenosylcobinamide-GDP: 6, 2
- 2-methyladeninyl adenosylcobamide biosynthesis from adenosylcobinamide-GDP: 6, 2
- 5-methoxy-6-methylbenzimidazolyl adenosylcobamide biosynthesis from adenosylcobinamide-GDP: 6, 2
- 5-methoxybenzimidazolyl adenosylcobamide biosynthesis from adenosylcobinamide-GDP: 6, 2
- 5-methylbenzimidazolyl adenosylcobamide biosynthesis from adenosylcobinamide-GDP: 6, 2
- 5-hydroxybenzimidazolyl adenosylcobamide biosynthesis from adenosylcobinamide-GDP: 6, 2
- benzimidazolyl adenosylcobamide biosynthesis from adenosylcobinamide-GDP: 6, 2
- lipid IVA biosynthesis (P. putida): 6, 5
- lipid IVA biosynthesis (P. gingivalis): 6, 5
- lipid IVA biosynthesis (generic): 6, 5
- lipid IVA biosynthesis (Vibrio cholerae serogroup O1 El Tor): 6, 5
- lipid IVA biosynthesis (H. pylori): 6, 5
- superoxide radicals degradation: 5, 6
- tetrapyrrole biosynthesis II (from glycine): 5, 5
- phosphate acquisition: 5, 6
- adenosine ribonucleotides de novo biosynthesis: 5, 3
- coenzyme A biosynthesis I (prokaryotic): 5, 3
- lactate fermentation to acetate, CO2 and hydrogen (Desulfovibrionales): 5, 6
- L-rhamnose degradation II: 5, 19
- L-carnitine degradation III: 5, 22
- protocatechuate degradation I (meta-cleavage pathway): 5, 20
- L-proline biosynthesis I: 5, 3
- L-glutamate biosynthesis I: 5, 6
- ammonia assimilation cycle II: 5, 7
- glutaminyl-tRNAgln biosynthesis via transamidation: 5, 4
- heme b biosynthesis V (aerobic): 5, 4
- glyphosate degradation II: 5, 2
- preQ0 biosynthesis: 5, 1
- 6-hydroxymethyl-dihydropterin diphosphate biosynthesis IV (Plasmodium): 5, 1
- tetrahydromonapterin biosynthesis: 5, 1
- toxoflavin biosynthesis: 5, 2
- D-xylose degradation IV: 5, 10
- L-histidine degradation II: 5, 6
- assimilatory sulfate reduction III: 5, 3
- L-arginine degradation VI (arginase 2 pathway): 5, 3
- ARGSYN-SUCC-PWY: 5, 8
- L-arginine biosynthesis IV (archaebacteria): 5, 6
- vancomycin resistance II: 5, 6
- staphyloferrin A biosynthesis: 5, 6
- staphylopine biosynthesis: 5, 6
- PWY-8140: 5, 6
- L-methionine degradation II: 5, 6
- PWY-8187: 5, 3
- L-phenylalanine biosynthesis II: 5, 10
- beta-alanine degradation II: 5, 13
- erythritol biosynthesis I: 5, 6
- D-sorbitol degradation I: 5, 3
- glycogen biosynthesis I (from ADP-D-Glucose): 5, 1
- glycogen biosynthesis III (from alpha-maltose 1-phosphate): 5, 1
- CDP-6-deoxy-D-gulose biosynthesis: 5, 1
- diethylphosphate degradation: 5, 6
- Entner-Doudoroff shunt: 5, 4
- D-fructuronate degradation: 5, 6
- sedoheptulose bisphosphate bypass: 5, 2
- 5-aminoimidazole ribonucleotide biosynthesis I: 5, 5
- 5-aminoimidazole ribonucleotide biosynthesis II: 5, 5
- PHLOROGLUCINOL-DEG-PWY: 5, 3
- trans-3-hydroxy-L-proline degradation: 5, 3
- 4-nitrotoluene degradation I: 5, 19
- p-cymene degradation to p-cumate: 5, 19
- (-)-dehydrodiconiferyl alcohol degradation: 5, 19
- quinate degradation I: 5, 3
- D-glucarate degradation I: 5, 4
- amygdalin and prunasin degradation: 5, 2
- thiamine salvage IV (yeast): 5, 8
- siroheme biosynthesis: 5, 2
- fatty acid beta-oxidation III (unsaturated, odd number): 5, 2
- lipid IVA biosynthesis (2,3-diamino-2,3-dideoxy-D-glucopyranose-containing): 5, 4
- adenosylcobalamin salvage from cobalamin: 5, 1
- benzoyl-CoA degradation III (anaerobic): 5, 10
- thiazole component of thiamine diphosphate biosynthesis I: 5, 7
- THIAZOLE-SYN-GS1: 5, 7
- cyclopropane fatty acid (CFA) biosynthesis: 5, 1
- acyl-[acyl-carrier protein] thioesterase pathway: 5, 4
- palmitoleate biosynthesis II (plants and bacteria): 5, 4
- mycobacterial sulfolipid biosynthesis: 5, 4
- peptidoglycan maturation (meso-diaminopimelate containing): 5, 5
- PWY2: 4, 3
- tetrapyrrole biosynthesis I (from glutamate): 4, 7
- choline degradation II: 4, 4
- L-methionine degradation I (to L-homocysteine): 4, 2
- S-adenosyl-L-methionine salvage I: 4, 2
- PWY-6151-GS: 4, 2
- adenine and adenosine salvage I: 4, 1
- pyruvate fermentation to acetate II: 4, 10
- methylgallate degradation: 4, 4
- L-serine degradation: 4, 2
- 2-hydroxypenta-2,4-dienoate degradation: 4, 1
- L-threonine degradation IV: 4, 1
- 2'-deoxy-alpha-D-ribose 1-phosphate degradation: 4, 1
- L-aspartate degradation II (aerobic): 4, 5
- L-aspartate degradation III (anaerobic): 4, 5
- L-asparagine degradation I: 4, 2
- L-glutamine degradation I: 4, 2
- L-ornithine biosynthesis I: 4, 8
- L-arabinose degradation III: 4, 23
- heme b biosynthesis II (oxygen-independent): 4, 4
- L-homoserine biosynthesis: 4, 3
- sulfate activation for sulfonation: 4, 2
- assimilatory sulfate reduction II: 4, 4
- L-homocysteine biosynthesis: 4, 4
- S-methyl-5-thio-alpha-D-ribose 1-phosphate degradation III: 4, 4
- dimethyl sulfide biosynthesis from methionine: 4, 6
- 4-aminobutanoate degradation III: 4, 23
- L-tyrosine biosynthesis III: 4, 10
- sucrose biosynthesis III: 4, 1
- ammonia oxidation II (anaerobic): 4, 1
- nitrite-dependent anaerobic methane oxidation: 4, 1
- propanoyl CoA degradation I: 4, 6
- conversion of succinate to propanoate: 4, 9
- GDP-L-fucose biosynthesis I (from GDP-D-mannose): 4, 2
- putrescine degradation IV: 4, 22
- putrescine degradation V: 4, 23
- acrylate degradation II: 4, 7
- formaldehyde oxidation VII (THF pathway): 4, 2
- folate polyglutamylation: 4, 4
- anthranilate degradation II (aerobic): 4, 3
- 4-hydroxy-2(1H)-quinolone biosynthesis: 4, 3
- D-galacturonate degradation I: 4, 3
- 4-deoxy-L-threo-hex-4-enopyranuronate degradation: 4, 4
- 3,6-anhydro-alpha-L-galactopyranose degradation: 4, 4
- L-alanine biosynthesis I: 4, 4
- D-arabinose degradation I: 4, 22
- CMP-3-deoxy-D-manno-octulosonate biosynthesis: 4, 3
- quinate degradation II: 4, 4
- shikimate degradation I: 4, 2
- tetrahydrofolate biosynthesis II: 4, 2
- vitamin B6 degradation: 4, 8
- L-rhamnose degradation I: 4, 2
- D-glucuronate degradation III: 4, 1
- D-galacturonate degradation III: 4, 1
- L-arginine degradation IX (arginine:pyruvate transaminase pathway): 4, 20
- N-acetyl-D-galactosamine degradation: 4, 1
- D-galactosamine and N-acetyl-D-galactosamine degradation: 4, 1
- L-threonine degradation III (to methylglyoxal): 4, 3
- glycine betaine biosynthesis I (Gram-negative bacteria): 4, 25
- choline degradation I: 4, 25
- 4-nitrophenol degradation I: 4, 19
- 4-hydroxyacetophenone degradation: 4, 19
- factor 430 biosynthesis: 4, 2